A KEGG organism pathway
Organism: Bacillus thuringiensis Bt407 (Prokaryotes > Bacteria > Bacilli > Bacillus)
Derived from the reference map by orthology, which does not show that the pathway is active here.

[Reaction sequence 1]
1) Phosphatidate => CDP-diacylglycerol. CTP + Phosphatidate <=> Diphosphate + CDP-diacylglycerol (R01799, EC 2.7.7.41). Catalysed by phosphatidate cytidylyltransferase: cdsA (BTB_c39470).
2) CDP-diacylglycerol => Phosphatidylserine. CDP-diacylglycerol + L-Serine <=> CMP + Phosphatidylserine (R01800, EC 2.7.8.8). Catalysed by CDP-diacylglycerol---serine O-phosphatidyltransferase: pssA1 (BTB_c10210), pssA2 (BTB_c14580).
3) Phosphatidylserine => Phosphatidylethanolamine. Phosphatidylserine <=> Phosphatidylethanolamine + CO2 (R02055, EC 4.1.1.65). Catalysed by phosphatidylserine decarboxylase: psd (BTB_c44800).

[Further reactions]
1,2-Diacyl-sn-glycerol => Phosphatidate. ATP + 1,2-Diacyl-sn-glycerol <=> ADP + Phosphatidate (R02240, EC 2.7.1.107). Catalysed by diacylglycerol kinase (ATP): dagK (BTB_c03710).
Phosphatidylcholine => Choline phosphate + 1,2-Diacyl-sn-glycerol. Phosphatidylcholine + H2O <=> 1,2-Diacyl-sn-glycerol + Choline phosphate (R01312, EC 3.1.4.3). Catalysed by phospholipase C: cerA (BTB_c06910).
sn-Glycero-3-phosphocholine => sn-Glycerol 3-phosphate + Choline. sn-Glycero-3-phosphocholine + H2O <=> Choline + sn-Glycerol 3-phosphate (R01030, EC 3.1.4.46). Catalysed by glycerophosphoryl diester phosphodiesterase: BTB_c06060, glpQ1 (BTB_c27820), glpQ2 (BTB_c35640), BTB_c43100, BTB_c55740.
sn-Glycerol 3-phosphate <=> Glycerone phosphate. sn-Glycerol 3-phosphate + NAD+ <=> Glycerone phosphate + NADH + H+ (R00842, EC 1.1.1.94). Catalysed by glycerol-3-phosphate dehydrogenase (NAD(P)+): gpsA (BTB_c15460).
1-Acyl-sn-glycerol 3-phosphate => Phosphatidate. Phosphatidate + CoA <=> 1-Acyl-sn-glycerol 3-phosphate + Acyl-CoA (R02241, EC 2.3.1.51). Catalysed by 1-acyl-sn-glycerol-3-phosphate acyltransferase: plsC1 (BTB_c02320), plsC2 (BTB_c22720).
sn-Glycerol 1-phosphate => Heptaprenylglyceryl phosphate. sn-Glycerol 1-phosphate + all-trans-Heptaprenyl diphosphate <=> Heptaprenylglyceryl phosphate + Diphosphate (R12699, EC 2.5.1.-). Catalysed by heptaprenylglyceryl phosphate synthase: pcrB (BTB_c03540).
Heptaprenylglycerol => Diacetylheptaprenylglycerol. Heptaprenylglycerol + 2 Acetyl-CoA <=> Diacetylheptaprenylglycerol + 2 CoA (R12701, EC 2.3.1.-). Catalysed by heptaprenylglycerol acetyltransferase: yvoF (BTB_c53540).
sn-Glycerol 3-phosphate <=> Glycerone phosphate. sn-Glycerol 3-phosphate + NADP+ <=> Glycerone phosphate + NADPH + H+ (R00844, EC 1.1.1.94). Catalysed by glycerol-3-phosphate dehydrogenase (NAD(P)+): gpsA.
sn-Glycerol 3-phosphate <=> Glycerone phosphate. sn-Glycerol 3-phosphate + FAD <=> Glycerone phosphate + FADH2 (R00848, EC 1.1.5.3). Catalysed by glycerol-3-phosphate dehydrogenase: glpD (BTB_c10930).
sn-Glycerol 3-phosphate => 1-Acyl-sn-glycerol 3-phosphate. Acyl phosphate + sn-Glycerol 3-phosphate <=> 1-Acyl-sn-glycerol 3-phosphate + Orthophosphate (R12241, EC 2.3.1.275). Catalysed by acyl phosphate:glycerol-3-phosphate acyltransferase: plsY1 (BTB_c36840).
Phosphatidylethanolamine => Ethanolamine phosphate + 1,2-Diacyl-sn-glycerol. Phosphatidylethanolamine + H2O <=> 1,2-Diacyl-sn-glycerol + Ethanolamine phosphate (R02052, EC 3.1.4.3). Catalysed by phospholipase C: cerA.
sn-Glycero-3-phosphoethanolamine => Ethanolamine + sn-Glycerol 3-phosphate. sn-Glycero-3-phosphoethanolamine + H2O <=> Ethanolamine + sn-Glycerol 3-phosphate (R01470, EC 3.1.4.46). Catalysed by glycerophosphoryl diester phosphodiesterase: BTB_c06060, glpQ1, glpQ2, BTB_c43100, BTB_c55740.
CDP-diacylglycerol => Phosphatidylglycerophosphate. CDP-diacylglycerol + sn-Glycerol 3-phosphate <=> CMP + Phosphatidylglycerophosphate (R01801, EC 2.7.8.5). Catalysed by CDP-diacylglycerol---glycerol-3-phosphate 3-phosphatidyltransferase: pgsA (BTB_c38540).
Phosphatidylglycerophosphate => Phosphatidylglycerol. Phosphatidylglycerophosphate + H2O <=> Phosphatidylglycerol + Orthophosphate (R02029, EC 3.1.3.27). Catalysed by phosphatidylglycerophosphatase: BTB_c44780.
Phosphatidylglycerol => 1,2-Diacyl-sn-glycerol + 1,2-Diacyl-sn-glycerol. Phosphatidylglycerol + H2O <=> 1,2-Diacyl-sn-glycerol + sn-Glycerol 3-phosphate (R02027, EC 3.1.4.3). Catalysed by phospholipase C: cerA.
Phosphatidylglycerol => Cardiolipin. 2 Phosphatidylglycerol <=> Cardiolipin + Glycerol (R07390, EC 2.7.8.-). Catalysed by cardiolipin synthase A/B: cls1 (BTB_c06400), cls2 (BTB_c12440), BTB_c17860, BTB_c21090, ywjE (BTB_c55480).

[Other genes on the map]
ytpA (BTB_c49120): phospholipase YtpA [K01048; EC 3.1.1.5]

The pathway described above: Glycerophospholipid metabolism - Bacillus thuringiensis Bt407
KEGG pathway btg00564
Class: Metabolism > Lipid metabolism

[Modules complete in this genome]
Phosphatidylethanolamine (PE) biosynthesis, PA => PS => PE (M00093)
